One subsystem of AGORA2 Bradyrhizobium yuanmingense CCBAU 35157, a genome-scale metabolic model of Bradyrhizobium yuanmingense CCBAU 35157, version 2.01: 7 reactions and 10 genes.

- L-alanine + proton + Pimeloyl-CoA <=> 8-Amino-7-oxononanoate + Carbon dioxide + Coenzyme A in the cytosol. 8-amino-7-oxononanoate synthase (EC 2.3.1.47), encoded by IC46_RS36200. MetaNetX MNXR733.
- 8-Amino-7-oxononanoate + S-Adenosyl-L-methionine <=> S-Adenosyl-4-methylthio-2-oxobutanoate + 7,8-Diaminononanoate in the cytosol. adenosylmethionine-8-amino-7-oxononanoate transaminase (EC 2.6.1.62), encoded by IC46_RS36210 or IC46_RS19685. MetaNetX MNXR700.
- ATP + Carbon dioxide + 7,8-Diaminononanoate => ADP + Dethiobiotin + 3 proton + hydrogenphosphate in the cytosol. dethiobiotin synthase (EC 6.3.3.3), encoded by IC46_RS36205. MetaNetX MNXR1455.
- S-Adenosyl-L-methionine + Dethiobiotin + Sulfur => Biotin + 5-Deoxyadenosine + proton + L-methionine in the cytosol. Biotin synthase (EC 2.8.1.6), encoded by IC46_RS38285 or IC46_RS36190. MetaNetX MNXR81823.
- d-biotin d-sulfoxide + proton + Nicotinamide adenine dinucleotide - reduced => Biotin + Water + Nicotinamide adenine dinucleotide in the cytosol. Biotin sulfoxide reductase (EC 1.-.-.-), encoded by IC46_RS19420 or IC46_RS26255. MetaNetX MNXR26767.
- d-biotin d-sulfoxide + proton + Nicotinamide adenine dinucleotide phosphate - reduced => Biotin + Water + Nicotinamide adenine dinucleotide phosphate in the cytosol. Biotin sulfoxide reductase (EC 1.-.-.-), encoded by IC46_RS19420 or IC46_RS26255. MetaNetX MNXR26768.
- Holocarboxylase (biotin covalent bound to Lys residue of apoC) + ATP + Bicarbonate => ADP + Carboxybiotin-carboxyl-carrier protein + proton + hydrogenphosphate in the cytosol. biotin-carboxyl-carrier-protein:carbon-dioxide ligase (ADP-forming), encoded by unknown gene and IC46_RS05905 and IC46_RS05900 and unknown gene.

Genes: IC46_RS36210, IC46_RS19685, IC46_RS36200, IC46_RS19420, IC46_RS26255, IC46_RS05905, IC46_RS05900, IC46_RS38285, IC46_RS36190, IC46_RS36205

Subsystem: Biotin metabolism